Peroxisome in Yarrowia lipolytica (part 1 of 2)
Subsystem of v4.1.2 (JBiaggi/GECKO), a genome-scale metabolic model of Yarrowia lipolytica. It holds 163 reactions and 22 genes.

- 1.86259 prot_Q05493 [cytoplasm] + 3-oxooctadecanoyl-CoA [peroxisome] + CoA [peroxisome] → acetyl-CoA [peroxisome] + palmitoyl-CoA [peroxisome]. acetyl-CoA C-acyltransferase (palmitoyl-CoA) (EC 2.3.1.16), encoded by YALI0E18568g. Reaction included due to orthology and bidirectional BLAST with S. cerevisiae gene, added by getModelFromHomology
- 0.19459 prot_Q6CF46 [cytoplasm] + (R)-carnitine [peroxisome] + acetyl-CoA [peroxisome] → CoA [peroxisome] + O-acetylcarnitine [peroxisome]. carnitine O-acetyltransferase (EC 2.3.1.7), encoded by YALI0B10340g. Reaction included due to orthology with S. cerevisiae gene, added by getModelFromHomology
- 0.277813 prot_O74936 [cytoplasm] + oxygen [peroxisome] + palmitoyl-CoA [peroxisome] → hexadec-2-enoyl-CoA [peroxisome] + hydrogen peroxide [peroxisome]. acyl-CoA oxidase (hexadecanoyl-CoA) (EC 1.3.3.6), encoded by YALI0D24750g.
- 27.7119 prot_Q6C5Q8 [cytoplasm] + AMP [peroxisome] + diphosphate [peroxisome] + palmitoyl-CoA [peroxisome] → ATP [peroxisome] + CoA [peroxisome] + palmitate [peroxisome]. fatty-acid--CoA ligase (hexadecanoate) (reversible) (EC 6.2.1.3), encoded by YALI0E16016g. Reaction included due to orthology with S. cerevisiae gene
- 30.8612 prot_Q6C5Q8 [cytoplasm] + ATP [peroxisome] + CoA [peroxisome] + palmitate [peroxisome] → AMP [peroxisome] + diphosphate [peroxisome] + palmitoyl-CoA [peroxisome]. fatty-acid--CoA ligase (hexadecanoate) (EC 6.2.1.3), encoded by YALI0E16016g. Reaction included due to orthology with S. cerevisiae gene
- 1.86259 prot_Q05493 [cytoplasm] + 3-oxohexacosanoyl-CoA [peroxisome] + CoA [peroxisome] → acetyl-CoA [peroxisome] + tetracosanoyl-CoA [peroxisome]. acetyl-CoA C-acyltransferase (tetracosanoyl-CoA) (EC 2.3.1.16), encoded by YALI0E18568g. Reaction included due to orthology and bidirectional BLAST with S. cerevisiae gene, added by getModelFromHomology
- 6.3771 prot_O74934 [cytoplasm] + oxygen [peroxisome] + tetracosanoyl-CoA [peroxisome] → hydrogen peroxide [peroxisome] + trans-tetracos-2-enoyl-CoA [peroxisome]. acyl-CoA oxidase (tetracosanoyl-CoA) (EC 1.3.3.6), encoded by YALI0E32835g. PMID 12697341. POX2, POX4, POX5
- 0.762841 prot_Q6C6T0 [cytoplasm] + oxygen [peroxisome] + tetracosanoyl-CoA [peroxisome] → hydrogen peroxide [peroxisome] + trans-tetracos-2-enoyl-CoA [peroxisome]. acyl-CoA oxidase (tetracosanoyl-CoA) (EC 1.3.3.6), encoded by YALI0E06567g. PMID 12697341. POX2, POX4, POX5
- 1.35672 prot_O74936 [cytoplasm] + oxygen [peroxisome] + tetracosanoyl-CoA [peroxisome] → hydrogen peroxide [peroxisome] + trans-tetracos-2-enoyl-CoA [peroxisome]. acyl-CoA oxidase (tetracosanoyl-CoA) (EC 1.3.3.6), encoded by YALI0D24750g. PMID 12697341. POX2, POX4, POX5
- 2.45445 prot_F2Z630 [cytoplasm] + oxygen [peroxisome] + tetracosanoyl-CoA [peroxisome] → hydrogen peroxide [peroxisome] + trans-tetracos-2-enoyl-CoA [peroxisome]. acyl-CoA oxidase (tetracosanoyl-CoA) (EC 1.3.3.6), encoded by YALI0C23859g. PMID 12697341. POX2, POX4, POX5
- 10.4046 prot_F2Z627 [cytoplasm] + oxygen [peroxisome] + tetracosanoyl-CoA [peroxisome] → hydrogen peroxide [peroxisome] + trans-tetracos-2-enoyl-CoA [peroxisome]. acyl-CoA oxidase (tetracosanoyl-CoA) (EC 1.3.3.6), encoded by YALI0E27654g. PMID 12697341. POX2, POX4, POX5
- 2.40768 prot_O74935 [cytoplasm] + oxygen [peroxisome] + tetracosanoyl-CoA [peroxisome] → hydrogen peroxide [peroxisome] + trans-tetracos-2-enoyl-CoA [peroxisome]. acyl-CoA oxidase (tetracosanoyl-CoA) (EC 1.3.3.6), encoded by YALI0F10857g. PMID 12697341. POX2, POX4, POX5
- 1.86259 prot_Q05493 [cytoplasm] + 3-oxopalmitoyl-CoA [peroxisome] + CoA [peroxisome] → acetyl-CoA [peroxisome] + myristoyl-CoA [peroxisome]. acetyl-CoA C-acyltransferase (myristoyl-CoA) (EC 2.3.1.16), encoded by YALI0E18568g. Reaction included due to orthology and bidirectional BLAST with S. cerevisiae gene, added by getModelFromHomology
- 1.23056 prot_O74936 [cytoplasm] + myristoyl-CoA [peroxisome] + oxygen [peroxisome] → hydrogen peroxide [peroxisome] + trans-tetradec-2-enoyl-CoA [peroxisome]. acyl-CoA oxidase (tetradecanoyl-CoA) (EC 1.3.3.6), encoded by YALI0D24750g.
- 27.5638 prot_Q6C5Q8 [cytoplasm] + AMP [peroxisome] + diphosphate [peroxisome] + myristoyl-CoA [peroxisome] → ATP [peroxisome] + CoA [peroxisome] + myristate [peroxisome]. fatty-acid--CoA ligase (tetradecanoate) (reversible) (EC 6.2.1.3), encoded by YALI0E16016g. Reaction included due to orthology with S. cerevisiae gene
- 31.7443 prot_Q6C5Q8 [cytoplasm] + ATP [peroxisome] + CoA [peroxisome] + myristate [peroxisome] → AMP [peroxisome] + diphosphate [peroxisome] + myristoyl-CoA [peroxisome]. fatty-acid--CoA ligase (tetradecanoate) (EC 6.2.1.3), encoded by YALI0E16016g. Reaction included due to orthology with S. cerevisiae gene
- 1.86259 prot_Q05493 [cytoplasm] + 3-oxotetradecanoyl-CoA [peroxisome] + CoA [peroxisome] → acetyl-CoA [peroxisome] + lauroyl-CoA [peroxisome]. acetyl-CoA C-acyltransferase (lauroyl-CoA) (EC 2.3.1.16), encoded by YALI0E18568g. Reaction included due to orthology and bidirectional BLAST with S. cerevisiae gene, added by getModelFromHomology
- 1.19967 prot_O74936 [cytoplasm] + lauroyl-CoA [peroxisome] + oxygen [peroxisome] → hydrogen peroxide [peroxisome] + trans-dodec-2-enoyl-CoA [peroxisome]. acyl-CoA oxidase (dodecanoyl-CoA) (EC 1.3.3.6), encoded by YALI0D24750g.
- 27.4004 prot_Q6C5Q8 [cytoplasm] + AMP [peroxisome] + diphosphate [peroxisome] + lauroyl-CoA [peroxisome] → ATP [peroxisome] + CoA [peroxisome] + laurate [peroxisome]. fatty-acid--CoA ligase (dodecanoate) (reversible) (EC 6.2.1.3), encoded by YALI0E16016g. Reaction included due to orthology with S. cerevisiae gene
- 29.1961 prot_Q6C5Q8 [cytoplasm] + ATP [peroxisome] + CoA [peroxisome] + laurate [peroxisome] → AMP [peroxisome] + diphosphate [peroxisome] + lauroyl-CoA [peroxisome]. fatty-acid--CoA ligase (dodecanoate) (EC 6.2.1.3), encoded by YALI0E16016g. Reaction included due to orthology with S. cerevisiae gene
- 1.86259 prot_Q05493 [cytoplasm] + 3-oxodecanoyl-CoA [peroxisome] + CoA [peroxisome] → acetyl-CoA [peroxisome] + octanoyl-CoA [peroxisome]. acetyl-CoA C-acyltransferase (octanoyl-CoA) (EC 2.3.1.16), encoded by YALI0E18568g. Reaction included due to orthology and bidirectional BLAST with S. cerevisiae gene, added by getModelFromHomology
- 27.0233 prot_Q6C5Q8 [cytoplasm] + AMP [peroxisome] + diphosphate [peroxisome] + octanoyl-CoA [peroxisome] → ATP [peroxisome] + CoA [peroxisome] + octanoate [peroxisome]. fatty-acid--CoA ligase (octanoate) (reversible) (EC 6.2.1.3), encoded by YALI0E16016g. Reaction included due to orthology with S. cerevisiae gene
- 29.495 prot_Q6C5Q8 [cytoplasm] + ATP [peroxisome] + CoA [peroxisome] + octanoate [peroxisome] → AMP [peroxisome] + diphosphate [peroxisome] + octanoyl-CoA [peroxisome]. fatty-acid--CoA ligase (octanoate) (EC 6.2.1.3), encoded by YALI0E16016g. Reaction included due to orthology with S. cerevisiae gene
- 1.12581 prot_O74936 [cytoplasm] + octanoyl-CoA [peroxisome] + oxygen [peroxisome] → hydrogen peroxide [peroxisome] + trans-oct-2-enoyl-CoA [peroxisome]. acyl-CoA oxidase (octanoyl-CoA) (EC 1.3.3.6), encoded by YALI0D24750g. PMID 12697341. POX3, POX4, POX5
- octanoyl-CoA + oxygen → hydrogen peroxide + trans-oct-2-enoyl-CoA in the peroxisome. acyl-CoA oxidase (octanoyl-CoA) (EC 1.3.3.6), encoded by YALI0D27654g. PMID 12697341. POX3, POX4, POX5
- 2.23341 prot_F2Z630 [cytoplasm] + octanoyl-CoA [peroxisome] + oxygen [peroxisome] → hydrogen peroxide [peroxisome] + trans-oct-2-enoyl-CoA [peroxisome]. acyl-CoA oxidase (octanoyl-CoA) (EC 1.3.3.6), encoded by YALI0C23859g. PMID 12697341. POX3, POX4, POX5
- 1.86259 prot_Q05493 [cytoplasm] + 3-oxolauroyl-CoA [peroxisome] + CoA [peroxisome] → acetyl-CoA [peroxisome] + decanoyl-CoA [peroxisome]. acetyl-CoA C-acyltransferase (decanoyl-CoA) (EC 2.3.1.16), encoded by YALI0E18568g. Reaction included due to orthology and bidirectional BLAST with S. cerevisiae gene, added by getModelFromHomology
- 1.16639 prot_O74936 [cytoplasm] + decanoyl-CoA [peroxisome] + oxygen [peroxisome] → hydrogen peroxide [peroxisome] + trans-dec-2-enoyl-CoA [peroxisome]. acyl-CoA oxidase (decanoyl-CoA) (EC 1.3.3.6), encoded by YALI0D24750g.
- 27.2222 prot_Q6C5Q8 [cytoplasm] + AMP [peroxisome] + decanoyl-CoA [peroxisome] + diphosphate [peroxisome] → ATP [peroxisome] + CoA [peroxisome] + decanoate [peroxisome]. fatty-acid--CoA ligase (decanoate) (reversible) (EC 6.2.1.3), encoded by YALI0E16016g. Reaction included due to orthology with S. cerevisiae gene
- 29.5421 prot_Q6C5Q8 [cytoplasm] + ATP [peroxisome] + CoA [peroxisome] + decanoate [peroxisome] → AMP [peroxisome] + decanoyl-CoA [peroxisome] + diphosphate [peroxisome]. fatty-acid--CoA ligase (decanoate) (EC 6.2.1.3), encoded by YALI0E16016g. Reaction included due to orthology with S. cerevisiae gene
- 0.0866942 prot_Q6C5N1 + glyoxylate + L-alanine → L-glycine + pyruvate in the cytoplasm. alanine glyoxylate aminotransferase (EC 2.6.1.44), encoded by YALI0E16643g. Reaction included due to bidirectional BLAST with S. cerevisiae gene, added by getModelFromHomology
- 0.239239 prot_Q6C0W4 + (R)-carnitine + acetyl-CoA → CoA + O-acetylcarnitine in the cytoplasm. carnitine O-acetyltransferase (EC 2.3.1.7), encoded by YALI0F21197g. PMID 11329169. Reaction included due to orthology and bidirectional BLAST with S. cerevisiae gene, added by getModelFromHomology
- 1.15825 prot_Q6CF46 [cytoplasm] + CoA [mitochondrion] + O-acetylcarnitine [mitochondrion] → (R)-carnitine [mitochondrion] + acetyl-CoA [mitochondrion]. carnitine O-acetyltransferase (EC 2.3.1.7), encoded by YALI0B10340g. Reaction included due to orthology with S. cerevisiae gene, added by getModelFromHomology
- 1.97438e-05 prot_Q6C3J7 + 2 hydrogen peroxide → 2 H2O + oxygen in the cytoplasm. catalase (EC 1.11.1.6), encoded by YALI0E34265g. PMID 3536508.
- 1.95729e-05 prot_Q6C3H7 + 2 hydrogen peroxide → 2 H2O + oxygen in the cytoplasm. catalase (EC 1.11.1.6), encoded by YALI0E34749g. PMID 3536508.
- 1.82422e-05 prot_Q6BZT7 + 2 hydrogen peroxide → 2 H2O + oxygen in the cytoplasm. catalase (EC 1.11.1.6), encoded by YALI0F30987g. PMID 3536508.
- 1.97438e-05 prot_Q6C3J7 [cytoplasm] + 2 hydrogen peroxide [peroxisome] → 2 H2O [peroxisome] + oxygen [peroxisome]. catalase (EC 1.11.1.6), encoded by YALI0E34265g. PMID 9931255.
- 1.95729e-05 prot_Q6C3H7 [cytoplasm] + 2 hydrogen peroxide [peroxisome] → 2 H2O [peroxisome] + oxygen [peroxisome]. catalase (EC 1.11.1.6), encoded by YALI0E34749g. PMID 9931255.
- 1.82422e-05 prot_Q6BZT7 [cytoplasm] + 2 hydrogen peroxide [peroxisome] → 2 H2O [peroxisome] + oxygen [peroxisome]. catalase (EC 1.11.1.6), encoded by YALI0F30987g. PMID 9931255.
- 0.0505065 prot_Q6C2Y4 + isocitrate + NADP(+) → 2-oxoglutarate + CO2 + NADPH in the cytoplasm. isocitrate dehydrogenase (NADP) (EC 1.1.1.42), encoded by YALI0F04095g. PMID 9175438. Reaction included due to orthology and bidirectional BLAST with S. cerevisiae gene, added by getModelFromHomology
- 0.470945 prot_Q6CEF6 + (R)-mevalonate + ATP → (R)-5-phosphomevalonic acid + ADP + H+ in the cytoplasm. mevalonate kinase (atp) (EC 2.7.1.36), encoded by YALI0B16038g. Reaction included due to orthology with S. cerevisiae gene, added by getModelFromHomology
- 0.392376 prot_Q6CEF6 + (R)-mevalonate + CTP → (R)-5-phosphomevalonic acid + CDP + H+ in the cytoplasm. mevalonate kinase (ctp) (EC 2.7.1.36), encoded by YALI0B16038g. Reaction included due to orthology with S. cerevisiae gene, added by getModelFromHomology
- 0.470945 prot_Q6CEF6 + (R)-mevalonate + GTP → (R)-5-phosphomevalonic acid + GDP + H+ in the cytoplasm. mevalonate kinase (gtp) (EC 2.7.1.36), encoded by YALI0B16038g. Reaction included due to orthology with S. cerevisiae gene, added by getModelFromHomology
- 0.470945 prot_Q6CEF6 + (R)-mevalonate + UTP → (R)-5-phosphomevalonic acid + H+ + UDP in the cytoplasm. mevalonate kinase (UTP) (EC 2.7.1.36), encoded by YALI0B16038g. Reaction included due to orthology with S. cerevisiae gene, added by getModelFromHomology
- 2.01417 prot_Q6C2F8 [cytoplasm] + H2O [peroxisome] + NAD [peroxisome] → AMP [peroxisome] + 2 H+ [peroxisome] + NMN [peroxisome]. NAD diphosphatase (EC 3.6.1.22), encoded by YALI0F08283g. Reaction included due to orthology with S. cerevisiae gene, added by getModelFromHomology
- 0.178877 prot_Q6C2Y4 [cytoplasm] + isocitrate [mitochondrion] + NADP(+) [mitochondrion] → 2-oxoglutarate [mitochondrion] + CO2 [mitochondrion] + NADPH [mitochondrion]. isocitrate dehydrogenase (EC 1.1.1.42), encoded by YALI0F04095g. PMID 1989987, 8099357. Reaction included due to bidirectional BLAST with S. cerevisiae gene, added by getModelFromHomology
- ATP [cytoplasm] + H2O [cytoplasm] + lauroyl-CoA [cytoplasm] → ADP [cytoplasm] + H+ [cytoplasm] + lauroyl-CoA [peroxisome] + phosphate [cytoplasm]. fatty acyl-CoA transport via ABC system (C12:0), no gene assigned. PMID 17010456. Reaction included due to orthology with S. cerevisiae gene, added by getModelFromHomology
- ATP [cytoplasm] + H2O [cytoplasm] + myristoyl-CoA [cytoplasm] → ADP [cytoplasm] + H+ [cytoplasm] + myristoyl-CoA [peroxisome] + phosphate [cytoplasm]. fatty acyl-CoA transport via ABC system (C14:0), no gene assigned. PMID 17010456. Reaction included due to orthology with S. cerevisiae gene, added by getModelFromHomology
- ATP [cytoplasm] + H2O [cytoplasm] + palmitoyl-CoA [cytoplasm] → ADP [cytoplasm] + H+ [cytoplasm] + palmitoyl-CoA [peroxisome] + phosphate [cytoplasm]. fatty acyl-CoA transport via ABC system (C16:0), no gene assigned. PMID 17010456. Reaction included due to orthology with S. cerevisiae gene, added by getModelFromHomology
- ATP [cytoplasm] + H2O [cytoplasm] + palmitoleoyl-CoA [cytoplasm] → ADP [cytoplasm] + H+ [cytoplasm] + phosphate [cytoplasm] + palmitoleoyl-CoA [peroxisome]. fatty acyl-CoA transport via ABC system (C16:1), no gene assigned. PMID 17010456. Reaction included due to orthology with S. cerevisiae gene, added by getModelFromHomology
- 5.24704 prot_O74934 [cytoplasm] + oxygen [peroxisome] + palmitoleoyl-CoA [peroxisome] → hydrogen peroxide [peroxisome] + trans-2,cis-9-hexadecadienoyl-CoA [peroxisome]. acyl-CoA oxidase (palmitoleoyl-CoA) (EC 1.3.3.6), encoded by YALI0E32835g. PMID 12697341. POX2, POX4, POX5
- 0.714663 prot_Q6C6T0 [cytoplasm] + oxygen [peroxisome] + palmitoleoyl-CoA [peroxisome] → hydrogen peroxide [peroxisome] + trans-2,cis-9-hexadecadienoyl-CoA [peroxisome]. acyl-CoA oxidase (palmitoleoyl-CoA) (EC 1.3.3.6), encoded by YALI0E06567g. PMID 12697341. POX2, POX4, POX5
- 1.26673 prot_O74936 [cytoplasm] + oxygen [peroxisome] + palmitoleoyl-CoA [peroxisome] → hydrogen peroxide [peroxisome] + trans-2,cis-9-hexadecadienoyl-CoA [peroxisome]. acyl-CoA oxidase (palmitoleoyl-CoA) (EC 1.3.3.6), encoded by YALI0D24750g. PMID 12697341. POX2, POX4, POX5
- 2.37085 prot_F2Z630 [cytoplasm] + oxygen [peroxisome] + palmitoleoyl-CoA [peroxisome] → hydrogen peroxide [peroxisome] + trans-2,cis-9-hexadecadienoyl-CoA [peroxisome]. acyl-CoA oxidase (palmitoleoyl-CoA) (EC 1.3.3.6), encoded by YALI0C23859g. PMID 12697341. POX2, POX4, POX5
- 5.15531 prot_F2Z627 [cytoplasm] + oxygen [peroxisome] + palmitoleoyl-CoA [peroxisome] → hydrogen peroxide [peroxisome] + trans-2,cis-9-hexadecadienoyl-CoA [peroxisome]. acyl-CoA oxidase (palmitoleoyl-CoA) (EC 1.3.3.6), encoded by YALI0E27654g. PMID 12697341. POX2, POX4, POX5
- 2.32789 prot_O74935 [cytoplasm] + oxygen [peroxisome] + palmitoleoyl-CoA [peroxisome] → hydrogen peroxide [peroxisome] + trans-2,cis-9-hexadecadienoyl-CoA [peroxisome]. acyl-CoA oxidase (palmitoleoyl-CoA) (EC 1.3.3.6), encoded by YALI0F10857g. PMID 12697341. POX2, POX4, POX5
- ATP [cytoplasm] + H2O [cytoplasm] + stearoyl-CoA [cytoplasm] → ADP [cytoplasm] + H+ [cytoplasm] + phosphate [cytoplasm] + stearoyl-CoA [peroxisome]. fatty acyl-CoA transport via ABC system (C18:0), no gene assigned. PMID 17010456. Reaction included due to orthology with S. cerevisiae gene, added by getModelFromHomology
- 1.28613 prot_O74936 [cytoplasm] + oxygen [peroxisome] + stearoyl-CoA [peroxisome] → hydrogen peroxide [peroxisome] + trans-octadec-2-enoyl-CoA [peroxisome]. acyl-CoA oxidase (octadecanoyl-CoA) (EC 1.3.3.6), encoded by YALI0D24750g.
- ATP [cytoplasm] + H2O [cytoplasm] + oleoyl-CoA [cytoplasm] → ADP [cytoplasm] + H+ [cytoplasm] + oleoyl-CoA [peroxisome] + phosphate [cytoplasm]. fatty acyl-CoA transport via ABC system (C18:1), no gene assigned. PMID 17010456. Reaction included due to orthology with S. cerevisiae gene, added by getModelFromHomology
- 5.37312 prot_O74934 [cytoplasm] + oleoyl-CoA [peroxisome] + oxygen [peroxisome] → hydrogen peroxide [peroxisome] + trans-2,cis-9-octadecadienoyl-CoA [peroxisome]. acyl-CoA oxidase (oleoyl-CoA) (EC 1.3.3.6), encoded by YALI0E32835g. PMID 12697341. POX2, POX4, POX5
- 0.729813 prot_Q6C6T0 [cytoplasm] + oleoyl-CoA [peroxisome] + oxygen [peroxisome] → hydrogen peroxide [peroxisome] + trans-2,cis-9-octadecadienoyl-CoA [peroxisome]. acyl-CoA oxidase (oleoyl-CoA) (EC 1.3.3.6), encoded by YALI0E06567g. PMID 12697341. POX2, POX4, POX5
- 1.29803 prot_O74936 [cytoplasm] + oleoyl-CoA [peroxisome] + oxygen [peroxisome] → hydrogen peroxide [peroxisome] + trans-2,cis-9-octadecadienoyl-CoA [peroxisome]. acyl-CoA oxidase (oleoyl-CoA) (EC 1.3.3.6), encoded by YALI0D24750g. PMID 12697341. POX2, POX4, POX5
- 2.39529 prot_F2Z630 [cytoplasm] + oleoyl-CoA [peroxisome] + oxygen [peroxisome] → hydrogen peroxide [peroxisome] + trans-2,cis-9-octadecadienoyl-CoA [peroxisome]. acyl-CoA oxidase (oleoyl-CoA) (EC 1.3.3.6), encoded by YALI0C23859g. PMID 12697341. POX2, POX4, POX5
- 5.1952 prot_F2Z627 [cytoplasm] + oleoyl-CoA [peroxisome] + oxygen [peroxisome] → hydrogen peroxide [peroxisome] + trans-2,cis-9-octadecadienoyl-CoA [peroxisome]. acyl-CoA oxidase (oleoyl-CoA) (EC 1.3.3.6), encoded by YALI0E27654g. PMID 12697341. POX2, POX4, POX5
- 2.36514 prot_O74935 [cytoplasm] + oleoyl-CoA [peroxisome] + oxygen [peroxisome] → hydrogen peroxide [peroxisome] + trans-2,cis-9-octadecadienoyl-CoA [peroxisome]. acyl-CoA oxidase (oleoyl-CoA) (EC 1.3.3.6), encoded by YALI0F10857g. PMID 12697341. POX2, POX4, POX5
- ATP [cytoplasm] + H2O [cytoplasm] + icosanoyl-CoA [cytoplasm] → ADP [cytoplasm] + H+ [cytoplasm] + phosphate [cytoplasm] + icosanoyl-CoA [peroxisome]. fatty acyl-CoA transport via ABC system (C20:0), no gene assigned. PMID 17010456. Reaction included due to orthology with S. cerevisiae gene, added by getModelFromHomology
- 6.19813 prot_O74934 [cytoplasm] + oxygen [peroxisome] + icosanoyl-CoA [peroxisome] → hydrogen peroxide [peroxisome] + trans-icos-2-enoyl-CoA [peroxisome]. acyl-CoA oxidase (icosanoyl-CoA) (EC 1.3.3.6), encoded by YALI0E32835g. PMID 12697341. POX2, POX4, POX5
- 0.737243 prot_Q6C6T0 [cytoplasm] + oxygen [peroxisome] + icosanoyl-CoA [peroxisome] → hydrogen peroxide [peroxisome] + trans-icos-2-enoyl-CoA [peroxisome]. acyl-CoA oxidase (icosanoyl-CoA) (EC 1.3.3.6), encoded by YALI0E06567g. PMID 12697341. POX2, POX4, POX5
- 1.3112 prot_O74936 [cytoplasm] + oxygen [peroxisome] + icosanoyl-CoA [peroxisome] → hydrogen peroxide [peroxisome] + trans-icos-2-enoyl-CoA [peroxisome]. acyl-CoA oxidase (icosanoyl-CoA) (EC 1.3.3.6), encoded by YALI0D24750g. PMID 12697341. POX2, POX4, POX5
- 2.40291 prot_F2Z630 [cytoplasm] + oxygen [peroxisome] + icosanoyl-CoA [peroxisome] → hydrogen peroxide [peroxisome] + trans-icos-2-enoyl-CoA [peroxisome]. acyl-CoA oxidase (icosanoyl-CoA) (EC 1.3.3.6), encoded by YALI0C23859g. PMID 12697341. POX2, POX4, POX5
- 8.67045 prot_F2Z627 [cytoplasm] + oxygen [peroxisome] + icosanoyl-CoA [peroxisome] → hydrogen peroxide [peroxisome] + trans-icos-2-enoyl-CoA [peroxisome]. acyl-CoA oxidase (icosanoyl-CoA) (EC 1.3.3.6), encoded by YALI0E27654g. PMID 12697341. POX2, POX4, POX5
- 2.3417 prot_O74935 [cytoplasm] + oxygen [peroxisome] + icosanoyl-CoA [peroxisome] → hydrogen peroxide [peroxisome] + trans-icos-2-enoyl-CoA [peroxisome]. acyl-CoA oxidase (icosanoyl-CoA) (EC 1.3.3.6), encoded by YALI0F10857g. PMID 12697341. POX2, POX4, POX5
- ATP [cytoplasm] + H2O [cytoplasm] + docosanoyl-CoA [cytoplasm] → ADP [cytoplasm] + H+ [cytoplasm] + phosphate [cytoplasm] + docosanoyl-CoA [peroxisome]. fatty acyl-CoA transport via ABC system (C22:0), no gene assigned. PMID 17010456. Reaction included due to orthology with S. cerevisiae gene, added by getModelFromHomology
- 6.29058 prot_O74934 [cytoplasm] + oxygen [peroxisome] + docosanoyl-CoA [peroxisome] → hydrogen peroxide [peroxisome] + trans-docos-2-enoyl-CoA [peroxisome]. acyl-CoA oxidase (docosanoyl-CoA) (EC 1.3.3.6), encoded by YALI0E32835g. PMID 12697341. POX2, POX4, POX5
- 0.750449 prot_Q6C6T0 [cytoplasm] + oxygen [peroxisome] + docosanoyl-CoA [peroxisome] → hydrogen peroxide [peroxisome] + trans-docos-2-enoyl-CoA [peroxisome]. acyl-CoA oxidase (docosanoyl-CoA) (EC 1.3.3.6), encoded by YALI0E06567g. PMID 12697341. POX2, POX4, POX5
- 1.33469 prot_O74936 [cytoplasm] + oxygen [peroxisome] + docosanoyl-CoA [peroxisome] → hydrogen peroxide [peroxisome] + trans-docos-2-enoyl-CoA [peroxisome]. acyl-CoA oxidase (docosanoyl-CoA) (EC 1.3.3.6), encoded by YALI0D24750g. PMID 12697341. POX2, POX4, POX5
- 2.42403 prot_F2Z630 [cytoplasm] + oxygen [peroxisome] + docosanoyl-CoA [peroxisome] → hydrogen peroxide [peroxisome] + trans-docos-2-enoyl-CoA [peroxisome]. acyl-CoA oxidase (docosanoyl-CoA) (EC 1.3.3.6), encoded by YALI0C23859g. PMID 12697341. POX2, POX4, POX5
- 9.53322 prot_F2Z627 [cytoplasm] + oxygen [peroxisome] + docosanoyl-CoA [peroxisome] → hydrogen peroxide [peroxisome] + trans-docos-2-enoyl-CoA [peroxisome]. acyl-CoA oxidase (docosanoyl-CoA) (EC 1.3.3.6), encoded by YALI0E27654g. PMID 12697341. POX2, POX4, POX5
- 2.37506 prot_O74935 [cytoplasm] + oxygen [peroxisome] + docosanoyl-CoA [peroxisome] → hydrogen peroxide [peroxisome] + trans-docos-2-enoyl-CoA [peroxisome]. acyl-CoA oxidase (docosanoyl-CoA) (EC 1.3.3.6), encoded by YALI0F10857g. PMID 12697341. POX2, POX4, POX5
- ATP [cytoplasm] + H2O [cytoplasm] + tetracosanoyl-CoA [cytoplasm] → ADP [cytoplasm] + H+ [cytoplasm] + phosphate [cytoplasm] + tetracosanoyl-CoA [peroxisome]. fatty acyl-CoA transport via ABC system (C24:0), no gene assigned. PMID 17010456. Reaction included due to orthology with S. cerevisiae gene, added by getModelFromHomology
- ATP [cytoplasm] + H2O [cytoplasm] + hexacosanoyl-CoA [cytoplasm] → ADP [cytoplasm] + H+ [cytoplasm] + hexacosanoyl-CoA [peroxisome] + phosphate [cytoplasm]. fatty acyl-CoA transport via ABC system (C26:0), no gene assigned. PMID 17010456. Reaction included due to orthology with S. cerevisiae gene, added by getModelFromHomology
- 1.37745 prot_O74936 [cytoplasm] + hexacosanoyl-CoA [peroxisome] + oxygen [peroxisome] → hydrogen peroxide [peroxisome] + trans-hexacos-2-enoyl-CoA [peroxisome]. acyl-CoA oxidase (hexacosanoyl-CoA) (EC 1.3.3.6), encoded by YALI0D24750g.
- 0.808164 prot_Q05493 [cytoplasm] + CoA [peroxisome] + acetoacetyl-CoA [peroxisome] → 2 acetyl-CoA [peroxisome]. acetyl-CoA C-acyltransferase (acetyl-CoA) (EC 2.3.1.16), encoded by YALI0E18568g. PMID 12697341. Reaction included due to orthology and bidirectional BLAST with S. cerevisiae gene, added by getModelFromHomology
- 1.86259 prot_Q05493 [cytoplasm] + CoA [peroxisome] + 3-oxohexanoyl-CoA [peroxisome] → acetyl-CoA [peroxisome] + butanoyl-CoA [peroxisome]. acetyl-CoA C-acyltransferase (butanoyl-CoA) (EC 2.3.1.16), encoded by YALI0E18568g. PMID 12697341. Reaction included due to orthology and bidirectional BLAST with S. cerevisiae gene, added by getModelFromHomology
- 1.03391 prot_O74936 [cytoplasm] + oxygen [peroxisome] + butanoyl-CoA [peroxisome] → hydrogen peroxide [peroxisome] + trans-but-2-enoyl-CoA [peroxisome]. acyl-CoA oxidase (butanoyl-CoA) (EC 1.3.3.6), encoded by YALI0D24750g. PMID 12697341. POX3, POX4, POX5
- oxygen + butanoyl-CoA → hydrogen peroxide + trans-but-2-enoyl-CoA in the peroxisome. acyl-CoA oxidase (butanoyl-CoA) (EC 1.3.3.6), encoded by YALI0D27654g. PMID 12697341. POX3, POX4, POX5
- 2.17278 prot_F2Z630 [cytoplasm] + oxygen [peroxisome] + butanoyl-CoA [peroxisome] → hydrogen peroxide [peroxisome] + trans-but-2-enoyl-CoA [peroxisome]. acyl-CoA oxidase (butanoyl-CoA) (EC 1.3.3.6), encoded by YALI0C23859g. PMID 12697341. POX3, POX4, POX5
- 1.86259 prot_Q05493 [cytoplasm] + CoA [peroxisome] + 3-oxooctanoyl-CoA [peroxisome] → acetyl-CoA [peroxisome] + hexanoyl-CoA [peroxisome]. acetyl-CoA C-acyltransferase (hexanoyl-CoA) (EC 2.3.1.16), encoded by YALI0E18568g. PMID 12697341. Reaction included due to orthology and bidirectional BLAST with S. cerevisiae gene, added by getModelFromHomology
- 1.07851 prot_O74936 [cytoplasm] + oxygen [peroxisome] + hexanoyl-CoA [peroxisome] → hydrogen peroxide [peroxisome] + trans-hex-2-enoyl-CoA [peroxisome]. acyl-CoA oxidase (hexanoyl-CoA) (EC 1.3.3.6), encoded by YALI0D24750g. PMID 12697341. POX3, POX4, POX5
- oxygen + hexanoyl-CoA → hydrogen peroxide + trans-hex-2-enoyl-CoA in the peroxisome. acyl-CoA oxidase (hexanoyl-CoA) (EC 1.3.3.6), encoded by YALI0D27654g. PMID 12697341. POX3, POX4, POX5
- 2.19518 prot_F2Z630 [cytoplasm] + oxygen [peroxisome] + hexanoyl-CoA [peroxisome] → hydrogen peroxide [peroxisome] + trans-hex-2-enoyl-CoA [peroxisome]. acyl-CoA oxidase (hexanoyl-CoA) (EC 1.3.3.6), encoded by YALI0C23859g. PMID 12697341. POX3, POX4, POX5
- 1.86259 prot_Q05493 [cytoplasm] + CoA [peroxisome] + 3-oxoicosanoyl-CoA [peroxisome] → acetyl-CoA [peroxisome] + stearoyl-CoA [peroxisome]. acetyl-CoA C-acyltransferase (stearoyl-CoA) (EC 2.3.1.16), encoded by YALI0E18568g. PMID 12697341. Reaction included due to orthology and bidirectional BLAST with S. cerevisiae gene, added by getModelFromHomology
- 1.86259 prot_Q05493 [cytoplasm] + CoA [peroxisome] + 3-oxodocosanoyl-CoA [peroxisome] → acetyl-CoA [peroxisome] + icosanoyl-CoA [peroxisome]. acetyl-CoA C-acyltransferase (icosanoyl-CoA) (EC 2.3.1.16), encoded by YALI0E18568g. PMID 12697341. Reaction included due to orthology and bidirectional BLAST with S. cerevisiae gene, added by getModelFromHomology
- 1.86259 prot_Q05493 [cytoplasm] + CoA [peroxisome] + 3-oxotetracosanoyl-CoA [peroxisome] → acetyl-CoA [peroxisome] + docosanoyl-CoA [peroxisome]. acetyl-CoA C-acyltransferase (docosanoyl-CoA) (EC 2.3.1.16), encoded by YALI0E18568g. PMID 12697341. Reaction included due to orthology and bidirectional BLAST with S. cerevisiae gene, added by getModelFromHomology
- 1.86259 prot_Q05493 [cytoplasm] + CoA [peroxisome] + 3-oxo-cis-hexadec-9-enoyl-CoA [peroxisome] → acetyl-CoA [peroxisome] + cis-tetradec-7-enoyl-CoA [peroxisome]. acetyl-CoA C-acyltransferase (cis-tetradec-7-enoyl-CoA) (EC 2.3.1.16), encoded by YALI0E18568g. PMID 12697341. Reaction included due to orthology and bidirectional BLAST with S. cerevisiae gene, added by getModelFromHomology